# Proteasome - Verrucosispora sp. TAA-831
KEGG pathway vet03050
Organism: Verrucosispora sp. TAA-831 (Prokaryotes > Bacteria > Actinomycetota > Micromonospora)
The steps and any description are KEGG's general ones. This genome's genes are matched to them by orthology.
Only part of this genome's gene assignments is listed here.
Class: Genetic Information Processing > Folding, sorting and degradation

Genes
  prcA (ACQVFL_13625): proteasome alpha subunit [K03432; EC 3.4.25.1]
